A KEGG organism pathway
Organism: Klebsiella michiganensis E718 (Prokaryotes > Bacteria > Enterobacteria > Klebsiella) (part 3 of 3)
Projected from a reference pathway through KEGG orthologs, so not all of it need apply to this organism.

Further reactions:
- Ethanol <=> Acetaldehyde. Ethanol + NADP+ <=> Acetaldehyde + NADPH + H+ (R00746, EC 1.1.1.2). Catalysed by alcohol/geraniol dehydrogenase (NADP+): A225_0562; alcohol dehydrogenase (NADP+): A225_5712.
- Ethanol <=> Acetaldehyde. Ethanol + NAD+ <=> Acetaldehyde + NADH + H+ (R00754, EC 1.1.1.1). Catalysed by alcohol dehydrogenase: A225_0071; S-(hydroxymethyl)glutathione dehydrogenase / alcohol dehydrogenase: A225_2789; alcohol dehydrogenase: A225_4304; acetaldehyde dehydrogenase / alcohol dehydrogenase: A225_3491; alcohol dehydrogenase, propanol-preferring: A225_2888.
- D-Fructose 1-phosphate <=> Glycerone phosphate. D-Fructose 1-phosphate <=> Glycerone phosphate + D-Glyceraldehyde (R02568, EC 4.1.2.13). Catalysed by fructose-bisphosphate aldolase, class II: A225_0032, A225_4956, A225_5694, A225_5695; fructose-bisphosphate aldolase, class I: A225_3987.
- D-Glucose 1-phosphate <=> alpha-D-Glucose. D-Glucose 1-phosphate + H2O <=> alpha-D-Glucose + Orthophosphate (R00947, EC 3.1.3.10). Catalysed by glucose-1-phosphatase: A225_2240; glucose-1-phosphatase: A225_0009.
- alpha-D-Glucose <=> beta-D-Glucose (R01602, EC 5.1.3.3). Catalysed by aldose 1-epimerase: A225_1783, A225_4395.
- beta-D-Glucose <=> beta-D-Glucose 6-phosphate. ATP + beta-D-Glucose <=> ADP + beta-D-Glucose 6-phosphate (R01600, EC 2.7.1.2). Catalysed by glucokinase: A225_4250.
- alpha-D-Glucose <=> alpha-D-Glucose 6-phosphate. ATP + alpha-D-Glucose <=> ADP + alpha-D-Glucose 6-phosphate (R01786, EC 2.7.1.2). Catalysed by glucokinase: A225_4250.
- D-Glucose 1-phosphate <=> alpha-D-Glucose 6-phosphate (R00959, EC 5.4.2.2). Catalysed by phosphoglucomutase: A225_1711.
- Butanal <=> Butanoyl-CoA. Butanal + CoA + NAD+ <=> Butanoyl-CoA + NADH + H+ (R01172, EC 1.2.1.10). Catalysed by acetaldehyde dehydrogenase (acetylating): A225_0659; acetaldehyde dehydrogenase / alcohol dehydrogenase: A225_3491; acetaldehyde dehydrogenase: A225_3412.
- myo-Inositol <=> 2,4,6/3,5-Pentahydroxycyclohexanone. myo-Inositol + NAD+ <=> 2,4,6/3,5-Pentahydroxycyclohexanone + NADH + H+ (R01183, EC 1.1.1.18). Catalysed by myo-inositol 2-dehydrogenase / D-chiro-inositol 1-dehydrogenase: A225_0553, A225_1478, A225_3820.
- 2,4,6/3,5-Pentahydroxycyclohexanone <=> 3D-3,5/4-Trihydroxycyclohexane-1,2-dione. 2,4,6/3,5-Pentahydroxycyclohexanone <=> 3D-3,5/4-Trihydroxycyclohexane-1,2-dione + H2O (R02782, EC 4.2.1.44). Catalysed by inosose dehydratase: A225_0555, A225_2938.
- 3D-3,5/4-Trihydroxycyclohexane-1,2-dione <=> 5-Deoxy-D-glucuronate. 3D-3,5/4-Trihydroxycyclohexane-1,2-dione + H2O <=> 5-Deoxy-D-glucuronate (R08603, EC 3.7.1.22). Catalysed by 3D-(3,5/4)-trihydroxycyclohexane-1,2-dione acylhydrolase (decyclizing): A225_0552.
- 5-Deoxy-D-glucuronate <=> 2-Deoxy-5-keto-D-gluconic acid (R08503, EC 5.3.1.30). Catalysed by 5-deoxy-glucuronate isomerase: A225_0549.
- 2-Deoxy-5-keto-D-gluconic acid <=> 2-Deoxy-5-keto-D-gluconic acid 6-phosphate. 2-Deoxy-5-keto-D-gluconic acid + ATP <=> 2-Deoxy-5-keto-D-gluconic acid 6-phosphate + ADP (R05661, EC 2.7.1.92). Catalysed by 5-dehydro-2-deoxygluconokinase: A225_0551.
- Benzoyl phosphate <=> Benzoate. Benzoyl phosphate + H2O <=> Benzoate + Orthophosphate (R01421, EC 3.6.1.7). Catalysed by acylphosphatase: A225_2102.
- D-Glucuronate <=> D-Fructuronate (R01482, EC 5.3.1.12). Catalysed by glucuronate isomerase: A225_5125.
- Pyridoxine <=> Pyridoxal. Pyridoxine + NADP+ <=> Pyridoxal + NADPH + H+ (R01708, EC 1.1.1.65). Catalysed by pyridoxine 4-dehydrogenase: A225_4831.
- Pyridoxamine <=> Pyridoxal. Pyridoxamine + H2O + Oxygen <=> Pyridoxal + Ammonia + Hydrogen peroxide (R01710, EC 1.4.3.5). Catalysed by pyridoxamine 5'-phosphate oxidase: A225_3281.
- Pyridoxine <=> Pyridoxal. Pyridoxine + Oxygen <=> Pyridoxal + Hydrogen peroxide (R01711, EC 1.4.3.5). Catalysed by pyridoxamine 5'-phosphate oxidase: A225_3281.
- L-Homoserine <=> O-Phospho-L-homoserine. ATP + L-Homoserine <=> ADP + O-Phospho-L-homoserine (R01771, EC 2.7.1.39). Catalysed by homoserine kinase: A225_0789.
- O-Phospho-L-homoserine <=> L-Threonine. O-Phospho-L-homoserine + H2O <=> L-Threonine + Orthophosphate (R01466, EC 4.2.3.1). Catalysed by threonine synthase: A225_0790.
- L-Threonine <=> Glycine. L-Threonine <=> Glycine + Acetaldehyde (R00751, EC 4.1.2.48). Catalysed by threonine aldolase: A225_1999.
- L-Homoserine <=> L-Aspartate 4-semialdehyde. L-Homoserine + NAD+ <=> L-Aspartate 4-semialdehyde + NADH + H+ (R01773, EC 1.1.1.3). Catalysed by bifunctional aspartokinase / homoserine dehydrogenase 1: A225_0788; bifunctional aspartokinase / homoserine dehydrogenase 2: A225_0101.
- L-Homoserine <=> L-Aspartate 4-semialdehyde. L-Homoserine + NADP+ <=> L-Aspartate 4-semialdehyde + NADPH + H+ (R01775, EC 1.1.1.3). Catalysed by bifunctional aspartokinase / homoserine dehydrogenase 1: A225_0788; bifunctional aspartokinase / homoserine dehydrogenase 2: A225_0101.
- L-Homoserine <=> O-Succinyl-L-homoserine. Succinyl-CoA + L-Homoserine <=> CoA + O-Succinyl-L-homoserine (R01777, EC 2.3.1.46). Catalysed by homoserine O-succinyltransferase/O-acetyltransferase: A225_0271.
- Pectin <=> Pectate. Pectin + n H2O <=> n Methanol + Pectate (R02362, EC 3.1.1.11). Catalysed by pectinesterase: A225_1804, A225_2825.
- Pectate <=> Digalacturonate. Pectate + H2O <=> Digalacturonate + Pectate (R02360, EC 3.2.1.15). Catalysed by polygalacturonase: A225_1174.
- Pectate <=> 4-(4-Deoxy-alpha-D-gluc-4-enuronosyl)-D-galacturonate. Pectate <=> 4-(4-Deoxy-alpha-D-gluc-4-enuronosyl)-D-galacturonate + Pectate (R02361, EC 4.2.2.2, 4.2.2.9). Catalysed by pectate lyase: A225_2215; pectate disaccharide-lyase: A225_5810.
- 4-(4-Deoxy-alpha-D-gluc-4-enuronosyl)-D-galacturonate <=> 5-Dehydro-4-deoxy-D-glucuronate. 4-(4-Deoxy-alpha-D-gluc-4-enuronosyl)-D-galacturonate <=> 2 5-Dehydro-4-deoxy-D-glucuronate (R04382, EC 4.2.2.6). Catalysed by oligogalacturonide lyase: A225_4817, A225_4825.
- L-Rhamnose <=> L-Rhamnulose (R02437, EC 5.3.1.14). Catalysed by L-rhamnose isomerase: A225_0078.
- L-Rhamnulose <=> L-Rhamnulose 1-phosphate. ATP + L-Rhamnulose <=> ADP + L-Rhamnulose 1-phosphate (R03014, EC 2.7.1.5). Catalysed by rhamnulokinase: A225_0079.
- L-Rhamnulose 1-phosphate <=> (S)-Lactaldehyde + Glycerone phosphate. L-Rhamnulose 1-phosphate <=> Glycerone phosphate + (S)-Lactaldehyde (R02263, EC 4.1.2.19). Catalysed by rhamnulose-1-phosphate aldolase: A225_0076.
- (S)-Lactaldehyde <=> (S)-Lactate. (S)-Lactaldehyde + NAD+ + H2O <=> (S)-Lactate + NADH + H+ (R01446, EC 1.2.1.22). Catalysed by lactaldehyde dehydrogenase / glycolaldehyde dehydrogenase: A225_2777.
- (S)-Lactate <=> Pyruvate. (S)-Lactate + NAD+ <=> Pyruvate + NADH + H+ (R00703, EC 1.1.1.27). Catalysed by L-lactate dehydrogenase: A225_3114.
- L-Rhamnonate <=> 2-Dehydro-3-deoxy-L-rhamnonate. L-Rhamnonate <=> 2-Dehydro-3-deoxy-L-rhamnonate + H2O (R03774, EC 4.2.1.90). Catalysed by L-rhamnonate dehydratase: A225_4139.
- 2-Dehydro-3-deoxy-L-rhamnonate <=> (S)-Lactaldehyde. 2-Dehydro-3-deoxy-L-rhamnonate <=> (S)-Lactaldehyde + Pyruvate (R02261, EC 4.1.2.53). Catalysed by 2-dehydro-3-deoxy-L-rhamnonate aldolase: A225_4137.
- D-Mannonate <=> D-Fructuronate. D-Mannonate + NAD+ <=> D-Fructuronate + NADH + H+ (R02454, EC 1.1.1.57). Catalysed by fructuronate reductase: A225_1087, A225_3172.
- 4-Hydroxyphenylacetate <=> 3,4-Dihydroxyphenylacetate. 4-Hydroxyphenylacetate + Oxygen + NADH + H+ <=> 3,4-Dihydroxyphenylacetate + NAD+ + H2O (R02698, EC 1.14.14.9). Catalysed by 4-hydroxyphenylacetate 3-monooxygenase: A225_0705; flavin reductase (NADH): A225_0704.
- N-Succinyl-LL-2,6-diaminoheptanedioate <=> LL-2,6-Diaminoheptanedioate. N-Succinyl-LL-2,6-diaminoheptanedioate + H2O <=> Succinate + LL-2,6-Diaminoheptanedioate (R02734, EC 3.5.1.18). Catalysed by succinyl-diaminopimelate desuccinylase: A225_3009, A225_4323.
- LL-2,6-Diaminoheptanedioate <=> meso-2,6-Diaminoheptanedioate (R02735, EC 5.1.1.7). Catalysed by diaminopimelate epimerase: A225_0181.
- meso-2,6-Diaminoheptanedioate <=> L-Lysine. meso-2,6-Diaminoheptanedioate <=> L-Lysine + CO2 (R00451, EC 4.1.1.20). Catalysed by diaminopimelate decarboxylase: A225_4803.
- Oxamate + Carbamoyl phosphate <=> Oxalureate. Carbamoyl phosphate + Oxamate <=> Orthophosphate + Oxalureate (R02937, EC 2.1.3.5). Catalysed by oxamate carbamoyltransferase: A225_2204.
- L-Fucose <=> L-Fuculose (R03163, EC 5.3.1.25, 5.3.1.3). Catalysed by L-fucose/D-arabinose isomerase: A225_4717.
- L-Fuculose <=> L-Fuculose 1-phosphate. ATP + L-Fuculose <=> ADP + L-Fuculose 1-phosphate (R03241, EC 2.7.1.51). Catalysed by L-fuculokinase: A225_4718.
- L-Fuculose 1-phosphate <=> (S)-Lactaldehyde + Glycerone phosphate. L-Fuculose 1-phosphate <=> Glycerone phosphate + (S)-Lactaldehyde (R02262, EC 4.1.2.17). Catalysed by L-fuculose-phosphate aldolase: A225_4714.
- D-Fructose <=> D-Fructose 1-phosphate. Protein N(pi)-phospho-L-histidine + D-Fructose <=> Protein histidine + D-Fructose 1-phosphate (R03232, EC 2.7.1.202). Catalysed by fructose PTS system EIIA component: A225_5698; fructose PTS system EIIB component: A225_5697; fructose PTS system EIIBC or EIIC component: A225_4061, A225_5151, A225_5696.
- 2-Carboxy-2,5-dihydro-5-oxofuran-2-acetate <=> 3-Carboxy-cis,cis-muconate (R03307, EC 5.5.1.2). Catalysed by 3-carboxy-cis,cis-muconate cycloisomerase: A225_3223.
- 2-Carboxy-2,5-dihydro-5-oxofuran-2-acetate <=> 2-Oxo-2,3-dihydrofuran-5-acetate. 2-Carboxy-2,5-dihydro-5-oxofuran-2-acetate <=> 2-Oxo-2,3-dihydrofuran-5-acetate + CO2 (R03470, EC 4.1.1.44). Catalysed by 4-carboxymuconolactone decarboxylase: A225_0102, A225_3039, A225_3221.
- D-Allose <=> D-Allose 6-phosphate. ATP + D-Allose <=> ADP + D-Allose 6-phosphate (R03576, EC 2.7.1.55). Catalysed by allose kinase: A225_0362.
- D-Allose 6-phosphate <=> D-Allulose 6-phosphate (R09030, EC 5.3.1.6). Catalysed by ribose 5-phosphate isomerase B: A225_0369, A225_2346.
- D-Allulose 6-phosphate <=> D-Fructose 6-phosphate (R09031, EC 5.1.3.-). Catalysed by D-allulose-6-phosphate 3-epimerase: A225_0363, A225_4867.
- Geraniol <=> Geranial. Geraniol + NADP+ <=> Geranial + NADPH + H+ (R03581, EC 1.1.1.183). Catalysed by alcohol/geraniol dehydrogenase (NADP+): A225_0562.
- 7-Methyl-3-oxo-6-octenoyl-CoA <=> 5-Methylhex-4-enoyl-CoA + Acetyl-CoA. 7-Methyl-3-oxo-6-octenoyl-CoA + CoA <=> 5-Methylhex-4-enoyl-CoA + Acetyl-CoA (R08091, EC 2.3.1.16). Catalysed by acetyl-CoA acyltransferase: A225_0215, A225_4234.
- (2E)-5-Methylhexa-2,4-dienoyl-CoA <=> 3-Hydroxy-5-methylhex-4-enoyl-CoA. (2E)-5-Methylhexa-2,4-dienoyl-CoA + H2O <=> 3-Hydroxy-5-methylhex-4-enoyl-CoA (R08093, EC 4.2.1.17). Catalysed by enoyl-CoA hydratase: A225_2759; 3-hydroxyacyl-CoA dehydrogenase / enoyl-CoA hydratase / 3-hydroxybutyryl-CoA epimerase: A225_4233; 3-hydroxyacyl-CoA dehydrogenase / enoyl-CoA hydratase / 3-hydroxybutyryl-CoA epimerase / enoyl-CoA isomerase: A225_0216.
- 3-Hydroxy-5-methylhex-4-enoyl-CoA <=> 5-Methyl-3-oxo-4-hexenoyl-CoA. 3-Hydroxy-5-methylhex-4-enoyl-CoA + NAD+ <=> 5-Methyl-3-oxo-4-hexenoyl-CoA + NADH + H+ (R08094, EC 1.1.1.35). Catalysed by 3-hydroxyacyl-CoA dehydrogenase / enoyl-CoA hydratase / 3-hydroxybutyryl-CoA epimerase: A225_4233; 3-hydroxyacyl-CoA dehydrogenase / enoyl-CoA hydratase / 3-hydroxybutyryl-CoA epimerase / enoyl-CoA isomerase: A225_0216.
- 5-Methyl-3-oxo-4-hexenoyl-CoA <=> 3-Methylcrotonyl-CoA. 5-Methyl-3-oxo-4-hexenoyl-CoA + CoA <=> 3-Methylcrotonyl-CoA + Acetyl-CoA (R08095, EC 2.3.1.16). Catalysed by acetyl-CoA acyltransferase: A225_0215, A225_4234.
- 2-Aminoethylphosphonate <=> Phosphonoacetaldehyde. 2-Aminoethylphosphonate + Pyruvate <=> Phosphonoacetaldehyde + L-Alanine (R04152, EC 2.6.1.37). Catalysed by 2-aminoethylphosphonate-pyruvate transaminase: A225_5749.
- O-Phospho-L-serine <=> 3-Phosphonooxypyruvate. O-Phospho-L-serine + 2-Oxoglutarate <=> 3-Phosphonooxypyruvate + L-Glutamate (R04173, EC 2.6.1.52). Catalysed by phosphoserine aminotransferase: A225_2037.
- 2,3,4,5-Tetrahydrodipicolinate <=> (2S,4S)-4-Hydroxy-2,3,4,5-tetrahydrodipicolinate. 2,3,4,5-Tetrahydrodipicolinate + NAD+ + H2O <=> (2S,4S)-4-Hydroxy-2,3,4,5-tetrahydrodipicolinate + NADH + H+ (R04198, EC 1.17.1.8). Catalysed by 4-hydroxy-tetrahydrodipicolinate reductase: A225_0836.
- 2,3,4,5-Tetrahydrodipicolinate <=> (2S,4S)-4-Hydroxy-2,3,4,5-tetrahydrodipicolinate. 2,3,4,5-Tetrahydrodipicolinate + NADP+ + H2O <=> (2S,4S)-4-Hydroxy-2,3,4,5-tetrahydrodipicolinate + NADPH + H+ (R04199, EC 1.17.1.8). Catalysed by 4-hydroxy-tetrahydrodipicolinate reductase: A225_0836.
- Protoanemonin <=> cis-Acetylacrylate. Protoanemonin + H2O <=> cis-Acetylacrylate (R05510, EC 3.1.1.45). Catalysed by carboxymethylenebutenolidase: A225_0201, A225_5020.
- 2,3,4,5-Tetrahydrodipicolinate <=> N-Succinyl-2-L-amino-6-oxoheptanedioate. Succinyl-CoA + 2,3,4,5-Tetrahydrodipicolinate + H2O <=> CoA + N-Succinyl-2-L-amino-6-oxoheptanedioate (R04365, EC 2.3.1.117). Catalysed by 2,3,4,5-tetrahydropyridine-2,6-dicarboxylate N-succinyltransferase: A225_0994.
- N-Succinyl-LL-2,6-diaminoheptanedioate <=> N-Succinyl-2-L-amino-6-oxoheptanedioate. N-Succinyl-LL-2,6-diaminoheptanedioate + 2-Oxoglutarate <=> N-Succinyl-2-L-amino-6-oxoheptanedioate + L-Glutamate (R04475, EC 2.6.1.17). Catalysed by acetylornithine/N-succinyldiaminopimelate aminotransferase: A225_5366.
- cis-4-Carboxymethylenebut-2-en-4-olide <=> 2-Maleylacetate. cis-4-Carboxymethylenebut-2-en-4-olide + H2O <=> 2-Maleylacetate (R03893, EC 3.1.1.45). Catalysed by carboxymethylenebutenolidase: A225_0201, A225_5020.
- trans-3-Chloro-2-propene-1-ol <=> trans-3-Chloroallyl aldehyde. trans-3-Chloro-2-propene-1-ol + NAD+ <=> trans-3-Chloroallyl aldehyde + NADH + H+ (R05233, EC 1.1.1.1). Catalysed by alcohol dehydrogenase: A225_0071; S-(hydroxymethyl)glutathione dehydrogenase / alcohol dehydrogenase: A225_2789; acetaldehyde dehydrogenase / alcohol dehydrogenase: A225_3491; alcohol dehydrogenase, propanol-preferring: A225_2888.
- cis-3-Chloro-2-propene-1-ol <=> cis-3-Chloroallyl aldehyde. cis-3-Chloro-2-propene-1-ol + NAD+ <=> cis-3-Chloroallyl aldehyde + NADH + H+ (R05234, EC 1.1.1.1). Catalysed by alcohol dehydrogenase: A225_0071; S-(hydroxymethyl)glutathione dehydrogenase / alcohol dehydrogenase: A225_2789; acetaldehyde dehydrogenase / alcohol dehydrogenase: A225_3491; alcohol dehydrogenase, propanol-preferring: A225_2888.
- Phenylacetaldehyde <=> Phenylacetic acid. Phenylacetaldehyde + NAD+ + H2O <=> Phenylacetic acid + NADH + H+ (R02536, EC 1.2.1.39). Catalysed by phenylacetaldehyde dehydrogenase: A225_2711.
- Benzoylacetyl-CoA <=> Benzoyl-CoA. Benzoylacetyl-CoA + CoA <=> Benzoyl-CoA + Acetyl-CoA (R05506, EC 2.3.1.16). Catalysed by acetyl-CoA acyltransferase: A225_0215, A225_4234.
- 3-(2,3-Dihydroxyphenyl)propanoate <=> 2-Hydroxy-6-oxonona-2,4-diene-1,9-dioate. 3-(2,3-Dihydroxyphenyl)propanoate + Oxygen <=> 2-Hydroxy-6-oxonona-2,4-diene-1,9-dioate (R04376, EC 1.13.11.16). Catalysed by 2,3-dihydroxyphenylpropionate 1,2-dioxygenase: A225_3415.
- 3-(3-Hydroxyphenyl)propanoic acid <=> 3-(2,3-Dihydroxyphenyl)propanoate. 3-(3-Hydroxyphenyl)propanoic acid + Oxygen + NADH + H+ <=> 3-(2,3-Dihydroxyphenyl)propanoate + H2O + NAD+ (R06786, EC 1.14.13.127). Catalysed by 3-(3-hydroxy-phenyl)propionate hydroxylase: A225_3416.
- Lactoyl-CoA <=> (S)-Lactate. Lactoyl-CoA + Acetate <=> (S)-Lactate + Acetyl-CoA (R05508, EC 2.8.3.1). Catalysed by propionate CoA-transferase: A225_4872.
- cis-2-Chloro-4-carboxymethylenebut-2-en-1,4-olide <=> 2-Chloromaleylacetate. cis-2-Chloro-4-carboxymethylenebut-2-en-1,4-olide + H2O <=> 2-Chloromaleylacetate (R05511, EC 3.1.1.45). Catalysed by carboxymethylenebutenolidase: A225_0201, A225_5020.
- trans-4-Carboxymethylenebut-2-en-4-olide <=> 2-Maleylacetate. trans-4-Carboxymethylenebut-2-en-4-olide + H2O <=> 2-Maleylacetate (R06838, EC 3.1.1.45). Catalysed by carboxymethylenebutenolidase: A225_0201, A225_5020.
- Urea-1-carboxylate <=> CO2. Urea-1-carboxylate + H2O <=> 2 CO2 + 2 Ammonia (R00005, EC 3.5.1.54). Catalysed by allophanate hydrolase: A225_2925.
- D-Mannonate <=> 2-Dehydro-3-deoxy-D-gluconate. D-Mannonate <=> 2-Dehydro-3-deoxy-D-gluconate + H2O (R05606, EC 4.2.1.8). Catalysed by mannonate dehydratase: A225_1088; mannonate dehydratase: A225_3175, A225_4617.
- 2,5-Dichloro-carboxymethylenebut-2-en-4-olide <=> 2,5-Dichloro-4-oxohex-2-enedioate. 2,5-Dichloro-carboxymethylenebut-2-en-4-olide + H2O <=> 2,5-Dichloro-4-oxohex-2-enedioate (R06835, EC 3.1.1.45). Catalysed by carboxymethylenebutenolidase: A225_0201, A225_5020.
- 1-Hydroxymethylnaphthalene <=> 1-Naphthaldehyde. 1-Hydroxymethylnaphthalene + NAD+ <=> 1-Naphthaldehyde + NADH + H+ (R06917, EC 1.1.1.1). Catalysed by alcohol dehydrogenase: A225_0071; S-(hydroxymethyl)glutathione dehydrogenase / alcohol dehydrogenase: A225_2789; acetaldehyde dehydrogenase / alcohol dehydrogenase: A225_3491; alcohol dehydrogenase, propanol-preferring: A225_2888.
- (2-Naphthyl)methanol <=> 2-Naphthaldehyde. (2-Naphthyl)methanol + NAD+ <=> 2-Naphthaldehyde + NADH + H+ (R06927, EC 1.1.1.1). Catalysed by alcohol dehydrogenase: A225_0071; S-(hydroxymethyl)glutathione dehydrogenase / alcohol dehydrogenase: A225_2789; acetaldehyde dehydrogenase / alcohol dehydrogenase: A225_3491; alcohol dehydrogenase, propanol-preferring: A225_2888.
- Phenylacetonitrile <=> 2-Phenylacetamide. Phenylacetonitrile + H2O <=> 2-Phenylacetamide (R07854, EC 4.2.1.84). Catalysed by nitrile hydratase subunit alpha: A225_2967; nitrile hydratase subunit beta: A225_2966.
- 2-Phenylacetamide <=> Phenylacetic acid. 2-Phenylacetamide + H2O <=> Phenylacetic acid + Ammonia (R02540, EC 3.5.1.4). Catalysed by amidase: A225_0673, A225_1563, A225_2968.
- Bromoxynil <=> 3,5-Dibromo-4-hydroxybenzamide. Bromoxynil + H2O <=> 3,5-Dibromo-4-hydroxybenzamide (R07780, EC 4.2.1.84). Catalysed by nitrile hydratase subunit alpha: A225_2967; nitrile hydratase subunit beta: A225_2966.
- Benzonitrile <=> Benzamide. Benzonitrile + H2O <=> Benzamide (R05596, EC 4.2.1.84). Catalysed by nitrile hydratase subunit alpha: A225_2967; nitrile hydratase subunit beta: A225_2966.
- Benzamide <=> Benzoate. Benzamide + H2O <=> Benzoate + Ammonia (R05590, EC 3.5.1.4). Catalysed by amidase: A225_0673, A225_1563, A225_2968.
- Trinitrotoluene <=> 4-Hydroxylamino-2,6-dinitrotoluene. Trinitrotoluene + 2 NADPH + 2 H+ <=> 4-Hydroxylamino-2,6-dinitrotoluene + 2 NADP+ + H2O (R08014, EC 1.-.-.-). Catalysed by nitroreductase: A225_1977; nitroreductase / dihydropteridine reductase: A225_1544; N-ethylmaleimide reductase: A225_3294.
- Trinitrotoluene <=> 4-Hydroxylamino-2,6-dinitrotoluene. Trinitrotoluene + 2 NADH + 2 H+ <=> 4-Hydroxylamino-2,6-dinitrotoluene + 2 NAD+ + H2O (R08017, EC 1.-.-.-). Catalysed by nitroreductase: A225_1977; nitroreductase / dihydropteridine reductase: A225_1544; N-ethylmaleimide reductase: A225_3294.
- Trinitrotoluene <=> 2-Hydroxylamino-4,6-dinitrotoluene. Trinitrotoluene + 2 NADH + 2 H+ <=> 2-Hydroxylamino-4,6-dinitrotoluene + 2 NAD+ + H2O (R08042, EC 1.-.-.-). Catalysed by nitroreductase: A225_1977; nitroreductase / dihydropteridine reductase: A225_1544; N-ethylmaleimide reductase: A225_3294.
- Nerol <=> cis-Citral. Nerol + NADP+ <=> cis-Citral + NADPH + H+ (R08083, EC 1.1.1.183). Catalysed by alcohol/geraniol dehydrogenase (NADP+): A225_0562.
- 5-Fluoromuconolactone <=> 2-Maleylacetate. 5-Fluoromuconolactone + H2O <=> 2-Maleylacetate + Hydrofluoric acid (R08120, EC 3.1.1.45). Catalysed by carboxymethylenebutenolidase: A225_0201, A225_5020.
- 4-Fluoromuconolactone <=> 2-Maleylacetate. 4-Fluoromuconolactone + H2O <=> 2-Maleylacetate + Hydrofluoric acid (R08121, EC 3.1.1.45). Catalysed by carboxymethylenebutenolidase: A225_0201, A225_5020.
- 2,3,5-Trichlorodienelactone <=> 2,3,5-Trichloromaleylacetate. 2,3,5-Trichlorodienelactone + H2O <=> 2,3,5-Trichloromaleylacetate (R09136, EC 3.1.1.45). Catalysed by carboxymethylenebutenolidase: A225_0201, A225_5020.
- 3-Chloro-2-methyldienelactone <=> 3-Chloro-2-methylmaleylacetate. 3-Chloro-2-methyldienelactone + H2O <=> 3-Chloro-2-methylmaleylacetate (R09220, EC 3.1.1.45). Catalysed by carboxymethylenebutenolidase: A225_0201, A225_5020.
- 2-Chloro-5-methyl-cis-dienelactone <=> 2-Chloro-5-methylmaleylacetate. 2-Chloro-5-methyl-cis-dienelactone + H2O <=> 2-Chloro-5-methylmaleylacetate (R09222, EC 3.1.1.45). Catalysed by carboxymethylenebutenolidase: A225_0201, A225_5020.
- Gallate <=> 1,2,3-Trihydroxybenzene. Gallate <=> 1,2,3-Trihydroxybenzene + CO2 (R03247, EC 4.1.1.59). Catalysed by gallate decarboxylase subunit C: A225_4908.
- 1D-chiro-Inositol <=> 1-Keto-D-chiro-inositol. 1D-chiro-Inositol + NAD+ <=> 1-Keto-D-chiro-inositol + NADH + H+ (R09951, EC 1.1.1.369). Catalysed by myo-inositol 2-dehydrogenase / D-chiro-inositol 1-dehydrogenase: A225_0553, A225_1478, A225_3820.
- 1-Keto-D-chiro-inositol <=> 2,4,6/3,5-Pentahydroxycyclohexanone (R09952, EC 5.3.99.11). Catalysed by 2-keto-myo-inositol isomerase: A225_0547.
- Methanesulfonic acid <=> Sulfite. Methanesulfonic acid + Reduced FMN + Oxygen <=> FMN + Sulfite + H2O + Formaldehyde (R10206, EC 1.14.14.34, 1.14.14.5). Catalysed by FMN reductase: A225_2067; alkanesulfonate monooxygenase: A225_3404, A225_4711.
- 2-Amino-2-deoxy-D-gluconate <=> D-Glucosaminate-6-phosphate. 2-Amino-2-deoxy-D-gluconate + Protein N(pi)-phospho-L-histidine <=> D-Glucosaminate-6-phosphate + Protein histidine (R10407, EC 2.7.1.203). Catalysed by D-glucosaminate PTS system EIIA component: A225_4922; D-glucosaminate PTS system EIIB component: A225_4923; D-glucosaminate PTS system EIIC component: A225_4924; D-glucosaminate PTS system EIID component: A225_4925.
- D-Glucosaminate-6-phosphate <=> 2-Dehydro-3-deoxy-6-phospho-D-gluconate. D-Glucosaminate-6-phosphate <=> 2-Dehydro-3-deoxy-6-phospho-D-gluconate + Ammonia (R10408, EC 4.3.1.29). Catalysed by D-glucosaminate-6-phosphate ammonia-lyase: A225_4926.
- Oxamate <=> Ammonia + Oxalate. Oxamate + H2O <=> Oxalate + Ammonia (R11617, EC 3.5.1.126). Catalysed by oxamate amidohydrolase: A225_2207.
- 3,24-Dioxocholest-4-en-26-oyl-CoA <=> 3-Oxochol-4-en-24-oyl-CoA. 3,24-Dioxocholest-4-en-26-oyl-CoA + CoA <=> 3-Oxochol-4-en-24-oyl-CoA + Propanoyl-CoA (R13467, EC 2.3.1.16). Catalysed by acetyl-CoA acyltransferase: A225_0215, A225_4234.
- 3,22-Dioxochol-4-en-24-oyl-CoA <=> 3-Oxopregnene-20-carboxyl-CoA. 3,22-Dioxochol-4-en-24-oyl-CoA + CoA <=> 3-Oxopregnene-20-carboxyl-CoA + Acetyl-CoA (R13471, EC 2.3.1.16). Catalysed by acetyl-CoA acyltransferase: A225_0215, A225_4234.
- 3-[(3aS,4S,5R,7aS)-5-Hydroxy-7a-methyl-1-oxooctahydro-1H-inden-4-yl]-3-oxopropanoyl-CoA <=> (3aS,4S,5R,7aS)-5-Hydroxy-7a-methyl-1-oxooctahydro-1H-indene-4-carboxyl-CoA + Acetyl-CoA. 3-[(3aS,4S,5R,7aS)-5-Hydroxy-7a-methyl-1-oxooctahydro-1H-inden-4-yl]-3-oxopropanoyl-CoA + CoA <=> (3aS,4S,5R,7aS)-5-Hydroxy-7a-methyl-1-oxooctahydro-1H-indene-4-carboxyl-CoA + Acetyl-CoA (R13479, EC 2.3.1.16). Catalysed by acetyl-CoA acyltransferase: A225_0215, A225_4234.
- 9-Carboxy-6-methyl-3,7-dioxononanoyl-CoA <=> 7-Carboxy-4-methyl-5-oxoheptanoyl-CoA. 9-Carboxy-6-methyl-3,7-dioxononanoyl-CoA + CoA <=> 7-Carboxy-4-methyl-5-oxoheptanoyl-CoA + Acetyl-CoA (R13483, EC 2.3.1.16). Catalysed by acetyl-CoA acyltransferase: A225_0215, A225_4234.
- Guanidine <=> Carboxyguanidine. ATP + Guanidine + HCO3- <=> ADP + Orthophosphate + Carboxyguanidine (R13626, EC 6.3.4.26). Catalysed by urea/guanidine carboxylase: A225_2924.
- Carboxyguanidine <=> Urea-1-carboxylate. Carboxyguanidine + H2O <=> Urea-1-carboxylate + Ammonia (R13628, EC 3.5.1.140). Catalysed by carboxyguanidine deiminase: A225_2922; carboxyguanidine deiminase: A225_2923.

Other genes on the map:
- A225_4719: L-fucose mutarotase [K02431; EC 5.1.3.29]
- A225_4382: Ferredoxin [K04755]
- A225_4811: Putative pectin degradation protein [K26933; EC 4.2.99.25]

Name of this pathway: Microbial metabolism in diverse environments - Klebsiella michiganensis E718
KEGG pathway koe01120

Modules complete in this genome:
- Pentose phosphate pathway (Pentose phosphate cycle) (M00004)
- Pentose phosphate pathway, oxidative phase, glucose-6P => ribulose-5P (M00006)
- Pentose phosphate pathway, non-oxidative phase, fructose-6P => ribose-5P (M00007)
- Entner-Doudoroff pathway, glucose-6P => glyceraldehyde-3P + pyruvate (M00008)
- Assimilatory sulfate reduction, sulfate => H2S (M00176)
- Homoprotocatechuate degradation, homoprotocatechuate => 2-oxohept-3-enedioate (M00533)
- Trans-cinnamate degradation, trans-cinnamate => acetyl-CoA (M00545)
- Ascorbate degradation, ascorbate => D-xylulose-5P (M00550)
- Assimilatory nitrate reduction, nitrate => ammonia (M00531)
- Dissimilatory nitrate reduction, nitrate => ammonia (M00530)
- Galacturonate degradation, bacteria, galacturonate => pyruvate + glyceraldehyde-3P (M00631)
- Phosphate acetyltransferase-acetate kinase pathway, acetyl-CoA => acetate (M00579)
- CAM (Crassulacean acid metabolism), dark (M00168)
- Nitrogen fixation, nitrogen => ammonia (M00175)

Related pathways:
- Glycolysis / Gluconeogenesis; Citrate cycle (TCA cycle); Pentose phosphate pathway; Fructose and mannose metabolism; Ascorbate and aldarate metabolism; Purine metabolism; Glycine, serine and threonine metabolism; Lysine biosynthesis; Lysine degradation; Tyrosine metabolism; Phenylalanine metabolism; Chlorocyclohexane and chlorobenzene degradation; Benzoate degradation; Fluorobenzoate degradation; Phosphonate and phosphinate metabolism; Inositol phosphate metabolism; Pyruvate metabolism; Dioxin degradation; Xylene degradation; Toluene degradation; Chloroalkane and chloroalkene degradation; Naphthalene degradation; Aminobenzoate degradation; Glyoxylate and dicarboxylate metabolism; Nitrotoluene degradation; Styrene degradation; Methane metabolism; Carbon fixation by Calvin cycle; Other carbon fixation pathways; Vitamin B6 metabolism; Nicotinate and nicotinamide metabolism; Atrazine degradation; Pinene, camphor and geraniol degradation; Nitrogen metabolism; Sulfur metabolism; Caprolactam degradation
